Lipopolysaccharide biosynthesis in an organism or community that the file does not name
Subsystem of Unconfirmed_Organism:___SEED_model (rprops/Ramlibacter--CW), a genome-scale metabolic model of an organism or community that the file does not name. It holds 8 reactions and 10 genes.
The model file names no subsystems; reactions are grouped by the subsystem or pathway that their identifiers have in BiGG, VMH, KEGG or MetaCyc, so a group may be only a fragment of its pathway.

reaction | equation | compartment | EC | gene rule | PMID
rxn02331_c0: phosphoenolpyruvate D arabinose 5 phosphate C 1 carboxyvinyltransferase phosphate hydrolysing 2 carboxy 2 oxoethyl forming | H2O + Phosphoenolpyruvate + D-Arabinose5-phosphate -> Phosphate + 3-Deoxy-D-manno-octulosonate8-phosphate | cytosol_0 | 2.5.1.55, 4.1.2.16 | Ga0182890_106122 | -
rxn02404_c0: 3-Deoxy-D-manno-octulosonate-8-phosphate 8-phosphohydrolase | H2O + 3-Deoxy-D-manno-octulosonate8-phosphate -> Phosphate + KDO | cytosol_0 | 3.1.3.45 | Ga0182890_107140 | -
rxn02405_c0: CTP:3-deoxy-D-manno-octulosonate cytidylyltransferase | CTP + KDO -> PPi + H+ + CMP-KDO | cytosol_0 | 2.7.7.38 | Ga0182890_1234 or Ga0182890_11785 | -
rxn06723_c0: 3R 3 hydroxymyristoyl acyl carrier protein UDP 3 O 3R 3 hydroxymyristoyl alpha D glucosamine N acetyltransferase | UDP-3-O-(beta-hydroxymyristoyl)-D-glucosamine + HMA -> UDP-2,3-bis(3-hydroxytetradecanoyl)glucosamine + ACP | cytosol_0 | 2.3.1.191 | Ga0182890_11516 or Ga0182890_11789 | -
rxn03159_c0: UDP 2 3 bis3 hydroxytetradecanoylglucosamine 2 3 bis 3 hydroxytetradecanoyl alpha D glucosaminyl 1 phosphate 2 3 bis3 hydroxytetradecanoyl glucosaminyltransferase | UDP-2,3-bis(3-hydroxytetradecanoyl)glucosamine + Lipid X <-> UDP + Lipid A disaccharide | cytosol_0 | 2.4.1.182 | Ga0182890_10968 | -
rxn03181_c0: ATP 2 3 2 3 tetrakis3 hydroxytetradecanoyl D glucosaminyl beta D 1 6 glucosaminyl alpha phosphate 4 O phosphotransferase | ATP + Lipid A disaccharide <-> ADP + H+ + Lipid IV(A) | cytosol_0 | 2.7.1.130 | Ga0182890_109140 | -
rxn03130_c0: UDP 2 3 bis3R 3 hydroxymyristoyl alpha D glucosamine 2 3 bis3R 3 hydroxymyristoyl beta D glucosaminyl 1 phosphate phosphohydrolase | H2O + UDP-2,3-bis(3-hydroxytetradecanoyl)glucosamine -> 2 H+ + UMP + Lipid X | cytosol_0 | 3.6.1.54 | Ga0182890_10213 | -
rxn03511_c0: ADP-D-glycero-D-manno-heptose 6-epimerase | ADP-D-glycero-D-manno-heptose <-> ADP-L-glycero-D-manno-heptose | cytosol_0 | 5.1.3.20 | Ga0182890_10919 | -

Genes: Ga0182890_109140, Ga0182890_106122, Ga0182890_107140, Ga0182890_10968, Ga0182890_11516, Ga0182890_11789, Ga0182890_1234, Ga0182890_11785, Ga0182890_10213, Ga0182890_10919